Staphylococcus aureus subsp. aureus COL (ModelSEED/ProjectNotebooks), a genome-scale metabolic model of Staphylococcus aureus subsp. aureus COL: subsystems with one or two reactions
The model file names no subsystems; reactions are grouped by the subsystem or pathway that their identifiers have in BiGG, VMH, KEGG or MetaCyc, so a group may be only a fragment of its pathway.

Lipoic acid metabolism
1. ATP:lipoate adenylyltransferase (rxn07584), EC 2.7.7.63
   H+ + Lipoate + ATP <-> PPi + Lipoyl-AMP  (cytosol)
   Genes: peg_857 or peg_1203 or peg_1292 or peg_128

L-lysine biosynthesis I
1. L-Aspartate-4-semialdehyde hydro-lyase (adding pyruvate and (rxn01644), EC 4.2.1.52
   L-Aspartate4-semialdehyde + Pyruvate -> Dihydrodipicolinate + H+ + 2 H2O  (cytosol)
   Genes: peg_1611

enterobacterial common antigen biosynthesis
1. UDP-N-acetylglucosamine:undecaprenylphosphate N-acetylglucosamine -1-phosphate transferase (rxn08040), EC 2.7.8.33
   Undecaprenylphosphate + UDP-N-acetylglucosamine <-> Undecaprenyl diphospho N-acetyl-glucosamine + UMP  (cytosol)
   Genes: peg_296

Carbon fixation in photosynthetic organisms
1. D-Fructose 6-phosphate:D-glyceraldehyde-3-phosphate glycolaldehyde (rxn00785), EC 2.2.1.1
   D-fructose-6-phosphate + Glyceraldehyde3-phosphate <-> D-Erythrose4-phosphate + D-Xylulose5-phosphate  (cytosol)
   Genes: peg_1465
2. Sedoheptulose 1,7-bisphosphate D-glyceraldehyde-3-phosphate-lyase (rxn01334), EC 4.1.2.-, 4.1.2.13
   Sedoheptulose 1,7-bisphosphate <-> D-Erythrose4-phosphate + Glycerone-phosphate  (cytosol)
   Genes: peg_2123 or peg_1932

Tropane, piperidine and pyridine alkaloid biosynthesis
1. 2-Aminoadipate 6-semialdehyde (rxn01664), EC 1.4.1.18
   2-Aminoadipate 6-semialdehyde -> delta1-Piperideine-6-L-carboxylate + H+ + H2O  (cytosol)
   Genes: none (spontaneous)

rubber biosynthesis
1. Farnesyl diphosphate:Isopentenyl diphosphate farnesyl transferase (rxn03843), EC 2.5.1.-
   Farnesyldiphosphate + Isopentenyldiphosphate -> PPi + trans,trans,cis-Geranylgeranyl diphosphate  (cytosol)
   Genes: peg_1249

Styrene degradation
1. AMID5 (rxn03839), EC 3.5.1.4
   H2O + Acrylamide -> NH3 + Acrylate  (cytosol)
   Genes: peg_1983

glycerol degradation V
1. Phosphoenolpyruvate:glycerone phosphotransferase (rxn00745), EC 2.7.1.121
   Glycerone + Phosphoenolpyruvate <-> Pyruvate + Glycerone-phosphate  (cytosol)
   Genes: peg_200 and peg_201 and peg_202

Taurine and hypotaurine metabolism
1. Acetyl-CoA:orthophosphate acetyltransferase (rxn00173), EC 2.3.1.8
   H+ + Acetyl-CoA + Phosphate <-> Acetylphosphate + CoA  (cytosol)
   Genes: peg_127
2. ATP:acetate phosphotransferase (rxn00225), EC 2.7.2.1, 2.7.2.15
   H+ + ATP + Acetate <-> Acetylphosphate + ADP  (cytosol)
   Genes: peg_427

Butanoate metabolism
1. (R,R)-Butane-2,3-diol:NAD+ oxidoreductase (rxn02112), EC 1.1.1.4
   BDOH + NAD <-> H+ + ACTN + NADH  (cytosol)
   Genes: peg_582
2. Acetoin:NAD+ oxidoreductase (rxn01685), EC 1.1.1.-, 1.1.1.304, 1.1.1.5
   NAD + ACTN <-> H+ + DTYL + NADH  (cytosol)
   Genes: peg_582

molybdenum cofactor biosynthesis
1. molybdate transport via ABC system (rxn05619), EC 3.6.3.29, 3.A.1.8.-
   Molybdate [extracellular space] + H2O [cytosol] + ATP [cytosol] -> Molybdate [cytosol] + ADP [cytosol] + H+ [cytosol] + Phosphate [cytosol]
   Genes: peg_2334 and peg_2333 and peg_2332

pyruvate to cytochrome bo oxidase electron transfer
1. pyruvate oxidase (rxn09167), EC 1.2.2.2, 1.2.5.1
   Ubiquinone-8 + H2O + Pyruvate -> CO2 + Ubiquinol-8 + Acetate  (cytosol)
   Genes: peg_2600

Glutathione metabolism
1. glutathione hydralase (periplasmic) (rxn00350), EC 2.3.2.2, 3.4.19.13
   GSH + H2O <-> Cys-Gly + L-Glutamate  (cytosol)
   Genes: peg_654
2. membrane alanyl aminopeptidase (rxn00650), EC 3.4.11.1, 3.4.11.2, 3.4.11.23
   Cys-Gly + H2O <-> Glycine + L-Cysteine  (cytosol)
   Genes: peg_1097 or peg_239 or peg_1182 or peg_423

Aminobenzoate degradation
1. Acylamide aminohydrolase (rxn03869), EC 3.5.1.4
   Benzamide + H2O -> NH3 + Benzoate  (cytosol)
   Genes: peg_1983
2. 4-Nitrophenyl phosphate phosphohydrolase (rxn02166), EC 3.1.3.1, 3.1.3.2, 3.1.3.41
   4-Nitrophenyl phosphate + H2O -> H+ + PNP + Phosphate  (cytosol)
   Genes: peg_2024

poly(ribitol phosphate) wall teichoic acid biosynthesis I (B. subtilis)
1. UDP-N-acetyl-D-mannosamine:N-acetyl-beta-D- (rxn03852), EC 2.4.1.187
   UDP-N-acetyl-D-mannosamine + Undecaprenyl diphospho N-acetyl-glucosamine <-> N-Acetyl-beta-D-mannosaminyl-1,4-N-acetyl-D- glucosaminyldiphosphoundecaprenol + UDP  (cytosol)
   Genes: peg_186

beta-Alanine metabolism
1. L-Aspartate 1-carboxy-lyase (rxn00346), EC 4.1.1.11, 4.1.1.15
   H+ + L-Aspartate -> CO2 + beta-Alanine  (cytosol)
   Genes: peg_1923
2. (R)-Pantoate:beta-alanine ligase (AMP-forming) (rxn01791), EC 6.3.2.1
   Pantoate + beta-Alanine + ATP -> PPi + AMP + PAN  (cytosol)
   Genes: peg_1924

Dioxin degradation
1. salicylate,NADH:oxygen oxidoreductase (1-hydroxylating, (rxn00589), EC 1.14.13.1
   SALC + 2 H+ + O2 + NADH -> Catechol + NAD + CO2 + H2O  (cytosol)
   Genes: peg_2359

Cyanoamino acid metabolism
1. (5-Glutamyl)-peptide:amino-acid 5-glutamyltransferase (rxn02791), EC 2.3.2.2
   L-3-Cyanoalanine + L-Glutamate <-> gamma-Glutamyl-beta-cyanoalanine + H2O  (cytosol)
   Genes: peg_654

Synthesis and degradation of ketone bodies
1. (S)-3-Hydroxy-3-methylglutaryl-CoA acetoacetyl-CoA-lyase (rxn01454), EC 2.3.3.10, 4.1.3.5
   Acetoacetyl-CoA + H2O + Acetyl-CoA -> H+ + CoA + HMG-CoA  (cytosol)
   Genes: peg_2607

Benzoate degradation
1. 4-oxalocrotonate tautomerase (rxn02788), EC 5.3.2.-, 5.3.2.6
   2-Hydroxymuconate <-> 4-Oxalocrotonate  (cytosol)
   Genes: peg_1580

Biosynthesis of siderophore group nonribosomal peptides
1. Isochorismate pyruvate-hydrolase (rxn02177), EC 3.3.2.1
   H2O + Isochorismate -> 2,3-Dihydro-2,3-dihydroxybenzoate_C7H7O4 + Pyruvate  (cytosol)
   Genes: peg_2098

aerobic respiration I (cytochrome c)
1. NADH dehydrogenase (ubiquinone-8 ) (rxn08975), EC 1.6.5.2, 1.6.5.3, 1.6.5.9
   H+ + Ubiquinone-8 + NADH -> NAD + Ubiquinol-8  (cytosol)
   Genes: peg_1096 or peg_949
2. succinate dehydrogenase (irreversible) (rxn09272), EC 1.3.5.1, 1.3.99.1
   Ubiquinone-8 + Succinate <-> Fumarate + Ubiquinol-8  (cytosol)
   Genes: peg_1525 and peg_1527 and peg_1526

TCA cycle VII (acetate-producers)
1. Malate dehydrogenase (ubiquinone 8 as acceptor) (rxn08900), EC 1.1.5.4, 1.1.99.16
   L-Malate + Ubiquinone-8 <-> Oxaloacetate + Ubiquinol-8  (cytosol)
   Genes: peg_2422 or peg_1933

Pentose and glucuronate interconversions
1. L-Arabitol:NADP+ 1-oxidoreductase (rxn01291), EC 1.1.1.21
   NADP + L-Lyxitol <-> NADPH + H+ + L-Arabinose  (cytosol)
   Genes: peg_252 or peg_499
2. UTP:alpha-D-glucose-1-phosphate uridylyltransferase (rxn00213), EC 2.7.7.9
   Glucose-1-phosphate + UTP <-> PPi + UDP-glucose  (cytosol)
   Genes: peg_2558

ophiobolin F biosynthesis
1. GGTT (rxn05287), EC 2.5.1.81
   Geranylgeranyl diphosphate + Isopentenyldiphosphate -> PPi + pendp  (cytosol)
   Genes: peg_1740

Carotenoid biosynthesis
1. rxn07468, EC 1.3.8.2
   Dehydrosqualene -> 6 H+ + 4,4'-Diaponeurosporene  (cytosol)
   Genes: peg_1889

glycerol-3-phosphate to cytochrome bo oxidase electron transfer
1. glycerol-3-phosphate dehydrogenase (ubiquinone-8) (rxn08556), EC 1.1.5.3, 1.1.99.5
   Glycerol-3-phosphate + Ubiquinone-8 -> Ubiquinol-8 + Glycerone-phosphate  (cytosol)
   Genes: peg_1289
2. glycerol-3-phosphate dehydrogenase (demethylmenaquinone-8) (rxn08558), EC 1.1.5.3, 1.1.99.5
   Glycerol-3-phosphate + 2-Demethylmenaquinone 8 -> 2-Demethylmenaquinol 8 + Glycerone-phosphate  (cytosol)
   Genes: peg_1289

superpathway of histidine, purine, and pyrimidine biosynthesis
1. dihydoorotic acid dehydrogenase (quinone8) (rxn08335), EC 1.3.3.1, 1.3.5.2
   S-Dihydroorotate + Ubiquinone-8 -> Orotate + Ubiquinol-8  (cytosol)
   Genes: peg_1917

superpathway of chorismate metabolism
1. 1,4-dihydroxy-2-naphthoate octaprenyltransferase (rxn08333), EC 2.5.1.74
   1-4-Dihydroxy-2-naphthoate + Farnesylfarnesylgeraniol + H+ -> PPi + 2-Demethylmenaquinol 8 + CO2  (cytosol)
   Genes: peg_1218
2. GTP 7,8-8,9-dihydrolase (rxn00299), EC 3.5.4.16
   GTP + H2O -> Formate + H+ + 7,8-Dihydroneopterin 3'-triphosphate  (cytosol)
   Genes: peg_1065

pentose phosphate pathway (oxidative branch) I
1. D-Glucose-6-phosphate:NADP+ 1-oxoreductase (rxn00604), EC 1.1.1.363, 1.1.1.49
   D-glucose-6-phosphate + NADP <-> NADPH + 6-phospho-D-glucono-1-5-lactone + H+  (cytosol)
   Genes: peg_1782

pyruvate fermentation to hexanol (engineered)
1. acyl-CoA dehydrogenase (hexanoyl-CoA) (rxn10010), EC 1.3.1.44
   H+ + (2E)-Hexenoyl-CoA + NADH -> Hexanoyl-CoA + NAD  (cytosol)
   Genes: peg_2340 or peg_626

Streptomycin biosynthesis
1. ATP:D-glucose 6-phosphotransferase (rxn00216), EC 2.7.1.1, 2.7.1.2
   D-Glucose + ATP <-> D-glucose-6-phosphate + ADP  (cytosol)
   Genes: peg_1305
2. 1D-myo-Inositol 3-phosphate phosphahydrolase (rxn00883), EC 3.1.3.25
   Inositol 3-phosphate + H2O -> H+ + L-Inositol + Phosphate  (cytosol)
   Genes: peg_1386

superoxide radicals degradation
1. Superoxide:superoxide oxidoreductase (rxn00206), EC 1.15.1.1
   2 O2- -> H2O2 + O2  (cytosol)
   Genes: peg_1311 or peg_589

long-chain fatty acid activation
1. fatty-acid--CoA ligase (octadecanoate) (rxn09449), EC 6.2.1.3
   H+ + CoA + ocdca + ATP -> PPi + strcoa + AMP  (cytosol)
   Genes: peg_680 or peg_114
2. fatty-acid--CoA ligase (tetradecanoate) (rxn05736), EC 6.2.1.3
   H+ + CoA + ATP + Myristic acid -> PPi + AMP + Myristoyl-CoA  (cytosol)
   Genes: peg_680 or peg_114

Polycyclic aromatic hydrocarbon degradation
1. rxn03906, EC 1.14.13.1, 1.14.13.135
   1-Hydroxy-2-naphthoate + 2 H+ + O2 + NADH -> 1,2-Naphthalenediol + NAD + CO2 + H2O  (cytosol)
   Genes: peg_2359

Sulfur metabolism
1. hydrogen-sulfide:NADP+ oxidoreductase (rxn00623), EC 1.8.1.2, 1.8.2.2
   3 NADPH + 4 H+ + Sulfite -> H2S + 3 NADP + 3 H2O  (cytosol)
   Genes: peg_2016

superpathway of phospholipid biosynthesis I (bacteria)
1. stearoyl-glycerol-3-phosphate O-acyltransferase (rxn10204), EC 2.3.1.15
   Glycerol-3-phosphate + strcoa -> CoA + 1-octadecanoyl-sn-glycerol 3-phosphate  (cytosol)
   Genes: peg_1476 and peg_1668

Inositol phosphate metabolism
1. myo-Inositol 1-phosphate phosphahydrolase (rxn00881), EC 3.1.3.25
   Inositol 1-phosphate + H2O -> H+ + L-Inositol + Phosphate  (cytosol)
   Genes: peg_1386
2. myo-Inositol 4-phosphate phosphahydrolase (rxn00882), EC 3.1.3.25
   Inositol 4-phosphate + H2O -> H+ + L-Inositol + Phosphate  (cytosol)
   Genes: peg_1386

S-adenosyl-L-methionine cycle I
1. S-(5-deoxy-D-ribos-5-yl)-L-homocysteine homocysteine-lyase (rxn05958), EC 4.4.1.21
   S-Ribosylhomocysteine <-> 4-5-dihydroxy-2-3-pentanedione + Homocysteine  (cytosol)
   Genes: peg_2132

arsenic detoxification (mammals)
1. arsenite transporter via uniport (rxn05507)
   Arsenite [cytosol] <-> Arsenite [extracellular space]
   Genes: peg_488

Tryptophan metabolism
1. Indole-3-acetamide amidohydrolase (rxn02222), EC 3.5.1.4
   Indole-3-acetamide + H2O -> NH3 + Indoleacetate  (cytosol)
   Genes: peg_1983

Carbon fixation pathways in prokaryotes
1. Succinate:(acceptor) oxidoreductase (rxn00288), EC 1.3.99.1
   Succinate + FAD <-> Fumarate + FADH2  (cytosol)
   Genes: peg_1525 and peg_1527 and peg_1526

Butirosin and neomycin biosynthesis
1. FMNH2:NAD+ oxidoreductase (rxn03974), EC 1.5.1.-, 1.5.1.29, 1.5.1.39
   FMN + H+ + NADH -> flavin_mononucleotide reduced_C17H22N4O9P + NAD  (cytosol)
   Genes: peg_869
2. FMNH2:NADP+ oxidoreductase (rxn03975), EC 1.5.1.-, 1.5.1.29, 1.5.1.38
   NADPH + FMN + H+ -> flavin_mononucleotide reduced_C17H22N4O9P + NADP  (cytosol)
   Genes: peg_869

sedoheptulose bisphosphate bypass
1. ATP:Sedoheptulose 7-phosphate 1-phosphotransferase (rxn01343), EC 2.7.1.11
   Sedoheptulose7-phosphate + ATP <-> Sedoheptulose 1,7-bisphosphate + ADP  (cytosol)
   Genes: peg_415

ATP biosynthesis
1. ATP synthase (four protons for one ATP) (rxn10042), EC 3.6.3.14, 7.1.2.2
   4 H+ [extracellular space] + ADP [cytosol] + Phosphate [cytosol] <-> 3 H+ [cytosol] + H2O [cytosol] + ATP [cytosol]
   Genes: peg_2078 and peg_2077 and peg_2076 and peg_2075 and peg_2108 and peg_2107 and peg_2074 and peg_2073 and peg_2072

(aminomethyl)phosphonate degradation
1. Pyrophosphate phosphohydrolase (rxn00001), EC 3.6.1.1
   PPi + H2O -> 2 H+ + 2 Phosphate  (cytosol)
   Genes: peg_1949

aminopropanol phosphate biosynthesis II
1. L-2-amino-3-oxobutanoate decarboxylation (spontaneous) (rxn02666)
   H+ + L-2-Amino-acetoacetate -> Aminoacetone + CO2  (cytosol)
   Genes: none (spontaneous)

glycerol degradation I
1. glycerol transport in/out via diffusion reversible (rxn05581)
   Glycerol [cytosol] <-> Glycerol [extracellular space]
   Genes: peg_1287